NAD metabolism in Staphylococcus aureus HI010
Subsystem of AGORA2 Staphylococcus aureus HI010, a genome-scale metabolic model of Staphylococcus aureus HI010, version 2.01. It holds 10 reactions and 8 genes.

reaction | equation | compartment | EC | gene rule | PMID
NADK: NAD Kinase | ATP + NAD+ → ADP + H+ + NADP+ | cytosol | 2.7.1.23 | SUU_RS12075 | -
NADK2: NAD kinase (dTTP) | dTTP + NAD+ → dTDP + H+ + NADP+ | cytosol | 2.7.1.23 | SUU_RS12075 | -
PNP: Purine-Nucleoside Phosphorylase | phosphate + N-Ribosylnicotinamide ⇌ H+ + Nicotinamide + alpha-D-Ribose 1-phosphate | cytosol | 2.4.2.-, 2.4.2.1 | SUU_RS08110 or SUU_RS04600 | -
NNAM: nicotinamidase | H2O + Nicotinamide → Nicotinate + Ammonium | cytosol | 3.5.1.19 | SUU_RS17050 | -
NAPRT: NAPRTase | H+ + Nicotinate + 5-Phospho-alpha-D-ribose 1-diphosphate → Nicotinate D-ribonucleotide + Diphosphate | cytosol | 2.4.2.11 | SUU_RS17025 | -
NNATr: Nicotinate-Nucleotide Adenylyltransferase | ATP + H+ + Nicotinate D-ribonucleotide → Deamino-NAD+ + Diphosphate | cytosol | 2.7.7.1, 2.7.7.18 | 1156995.3.2259_4.peg | -
NADS1: NAD synthase (nh3) | ATP + Deamino-NAD+ + Ammonium → AMP + H+ + NAD+ + Diphosphate | cytosol | 6.3.1.5, 6.3.5.1 | 1156995.3.2570.peg | -
NNDMBRT: Nicotinate-nucleotide dimethylbenzimidazole phosphoribosyltransferase | 5,6-Dimethylbenzimidazole + Nicotinate D-ribonucleotide → N1-(5-Phospho-alpha-D-ribosyl)-5,6-dimethylbenzimidazole + H+ + Nicotinate | cytosol | 2.4.2.21 | - | -
NP1_r: nucleotide phosphatase | H+ + Nicotinate + alpha-D-Ribose 1-phosphate ⇌ Nicotinate D-ribonucleoside + phosphate | cytosol | 2.4.2.1 | SUU_RS08110 or SUU_RS04600 | -
NT5C: Nicotinate D-Ribonucleotide Phosphohydrolase | H2O + Nicotinate D-ribonucleotide → Nicotinate D-ribonucleoside + phosphate | cytosol | 3.1.3.-, 3.1.3.5 | SUU_RS07575 | -

Genes: SUU_RS12075, 1156995.3.2570.peg, SUU_RS17025, SUU_RS17050, 1156995.3.2259_4.peg, SUU_RS08110, SUU_RS04600, SUU_RS07575